One subsystem of ECOR71_model (tsuruubi/ECORMA), a genome-scale metabolic model of an organism or community that the file does not name: 8 reactions and 2 genes.
The model file names no subsystems; reactions are grouped by the subsystem or pathway that their identifiers have in BiGG, VMH, KEGG or MetaCyc, so a group may be only a fragment of its pathway.

1. NADH hydratase
   H2O + NADH -> (R)-NADHX  (cytosol)
   Genes: ECOR71_cds_0775 (can also be spontaneous)

2. NADHX epimerase
   Adenosine 5'-(3-{5-[(2S)-5-carbamoyl-2-hydroxy-3,4-dihydropyridin-1-yl]-5-deoxy-?-D-ribofuranosyl} dihydrogen diphosphate) <-> (R)-NADHX  (cytosol)
   Genes: ECOR71_cds_1292

3. NADH hydratase
   H2O + NADH -> Adenosine 5'-(3-{5-[(2S)-5-carbamoyl-2-hydroxy-3,4-dihydropyridin-1-yl]-5-deoxy-?-D-ribofuranosyl} dihydrogen diphosphate)  (cytosol)
   Genes: ECOR71_cds_0775 (can also be spontaneous)

4. NADHX dehydratase
   ADP + Adenosine 5'-(3-{5-[(2S)-5-carbamoyl-2-hydroxy-3,4-dihydropyridin-1-yl]-5-deoxy-?-D-ribofuranosyl} dihydrogen diphosphate) -> AMP + H+ + NADH + Phosphate  (cytosol)
   Genes: ECOR71_cds_1292

5. NADPH hydratase
   H2O + NADPH -> (R)-NADPHX  (cytosol)
   Genes: ECOR71_cds_0775 (can also be spontaneous)

6. NADPHX epimerase
   (R)-NADPHX <-> (S)-NADPHX  (cytosol)
   Genes: ECOR71_cds_1292

7. NADPHX dehydratase
   ADP + (S)-NADPHX -> AMP + H+ + NADPH + Phosphate  (cytosol)
   Genes: ECOR71_cds_1292

8. NADPH hydratase
   H2O + NADPH -> (S)-NADPHX  (cytosol)
   Genes: ECOR71_cds_0775 (can also be spontaneous)

Genes: ECOR71_cds_0775, ECOR71_cds_1292

Subsystem: Metabolite Repair